Nucleotide Salvage Pathway in Methylobacterium populi BJ001
Subsystem of EMBL GEMs Methylobacterium populi BJ001, a genome-scale metabolic model of Methylobacterium populi BJ001. It holds 89 reactions and 68 genes.
The model file names no subsystems; reactions are grouped by the subsystem or pathway that their identifiers have in BiGG, VMH, KEGG or MetaCyc, so a group may be only a fragment of its pathway.

1. Adenylate kinase, EC 2.7.4.3
   AMP + ATP ⇌ 2 ADP  (cytosol)
   Genes: MPOP_RS10710 [WP_012454041_1]

2. Adentylate kinase (GTP), EC 2.7.4.4
   AMP + GTP ⇌ ADP + GDP  (cytosol)
   Genes: MPOP_RS10710 [WP_012454041_1]

3. Adenylate cyclase, EC 4.6.1.1
   ATP → CAMP + Diphosphate  (cytosol)
   Genes: MPOP_RS07780 [WP_012453467_1] or MPOP_RS16305 [WP_012455146_1]

4. 3',5'-cyclic-nucleotide phosphodiesterase, EC 3.1.4.53
   CAMP + H2O → AMP + H+  (cytosol)
   Genes: MPOP_RS11680 [WP_012454234_1] or MPOP_RS22305 [WP_041371694_1]

5. AMP nucleosidase, EC 3.2.2.4
   AMP + H2O → Adenine + Alpha-D-Ribose 5-phosphate  (cytosol)
   Genes: MPOP_RS03395 [WP_012452615_1]

6. Adenine deaminase, EC 3.5.4.2
   Adenine + H+ + H2O → Hypoxanthine + Ammonium  (cytosol)
   Genes: MPOP_RS18030 [WP_012455491_1]

7. Hypoxanthine dehydrogenase, EC 1.17.1.4
   H2O + Hypoxanthine + NAD+ → H+ + NADH + Xanthine  (cytosol)
   Genes: MPOP_RS04960 [WP_012452916_1] or MPOP_RS06165 [WP_012453153_1] or MPOP_RS14605 [WP_012454806_1]

8. Purine-nucleoside phosphorylase (Xanthosine), EC 2.4.2.1
   Phosphate + Xanthosine ⇌ Alpha-D-Ribose 1-phosphate + Xanthine  (cytosol)
   Genes: MPOP_RS15660 [WP_012455017_1]

9. Purine-nucleoside phosphorylase (Adenosine), EC 2.4.2.1
   Adenosine + Phosphate ⇌ Adenine + Alpha-D-Ribose 1-phosphate  (cytosol)
   Genes: MPOP_RS15660 [WP_012455017_1]

10. Adenine phosphoribosyltransferase, EC 2.4.2.8
   Adenine + 5-Phospho-alpha-D-ribose 1-diphosphate → AMP + Diphosphate  (cytosol)
   Genes: MPOP_RS02870 [WP_012452509_1]

11. Purine-nucleoside phosphorylase (Deoxyadenosine), EC 2.4.2.1
   Deoxyadenosine + Phosphate ⇌ 2-Deoxy-D-ribose 1-phosphate + Adenine  (cytosol)
   Genes: MPOP_RS15660 [WP_012455017_1]

12. Deoxyuridine phosphorylase, EC 2.4.2.4
   Deoxyuridine + Phosphate ⇌ 2-Deoxy-D-ribose 1-phosphate + Uracil  (cytosol)
   Genes: deoA [WP_012455015_1] or MPOP_RS15660 [WP_012455017_1]

13. Purine-nucleoside phosphorylase (Deoxyguanosine), EC 2.4.2.4
   Deoxyguanosine + Phosphate ⇌ 2-Deoxy-D-ribose 1-phosphate + Guanine  (cytosol)
   Genes: MPOP_RS15660 [WP_012455017_1]

14. Purine-nucleoside phosphorylase (Deoxyinosine), EC 2.4.2.4
   Deoxyinosine + Phosphate ⇌ 2-Deoxy-D-ribose 1-phosphate + Hypoxanthine  (cytosol)
   Genes: MPOP_RS15660 [WP_012455017_1]

15. Thymidine phosphorylase, EC 2.4.2.4
   Phosphate + Thymidine ⇌ 2-Deoxy-D-ribose 1-phosphate + Thymine  (cytosol)
   Genes: deoA [WP_012455015_1]

16. Hypoxanthine phosphoribosyltransferase (Hypoxanthine), EC 2.4.2.8
   Hypoxanthine + 5-Phospho-alpha-D-ribose 1-diphosphate → IMP + Diphosphate  (cytosol)
   Genes: hpt [WP_012454855_1]

17. 5'-nucleotidase (IMP), EC 3.1.3.5
   H2O + IMP → Inosine + Phosphate  (cytosol)
   Genes: surE [WP_012456446_1]

18. Inosine hydrolase, EC 3.2.2.8
   H2O + Inosine → Hypoxanthine + D-Ribose  (cytosol)
   Genes: MPOP_RS04750 [WP_012452879_1]

19. Purine-nucleoside phosphorylase (Inosine), EC 2.4.2.15
   Inosine + Phosphate ⇌ Hypoxanthine + Alpha-D-Ribose 1-phosphate  (cytosol)
   Genes: MPOP_RS15660 [WP_012455017_1]

20. Purine-nucleoside phosphorylase (Guanosine), EC 2.4.2.15
   Guanosine + Phosphate ⇌ Guanine + Alpha-D-Ribose 1-phosphate  (cytosol)
   Genes: MPOP_RS15660 [WP_012455017_1]

21. Guanine deaminase, EC 3.5.4.3
   Guanine + H+ + H2O → Ammonium + Xanthine  (cytosol)
   Genes: guaD [WP_012453012_1] or MPOP_RS16580 [WP_012455200_1]

22. Xanthine dehydrogenase, EC 1.17.1.4
   H2O + NAD+ + Xanthine → H+ + NADH + Urate  (cytosol)
   Genes: MPOP_RS04960 [WP_012452916_1] or MPOP_RS06165 [WP_012453153_1] or MPOP_RS14605 [WP_012454806_1]

23. Guanine phosphoribosyltransferase, EC 2.4.2.8
   Guanine + 5-Phospho-alpha-D-ribose 1-diphosphate → GMP + Diphosphate  (cytosol)
   Genes: hpt [WP_012454855_1]

24. Guanylate kinase (GMP:ATP), EC 2.7.4.8
   ATP + GMP ⇌ ADP + GDP  (cytosol)
   Genes: gmk [WP_012453860_1]

25. 5'-nucleotidase (GMP), EC 3.1.3.5
   GMP + H2O → Guanosine + Phosphate  (cytosol)
   Genes: surE [WP_012456446_1]

26. Pyrimidine oxygenase
   H+ + NADH + O2 + Uracil → NAD+ + Ureidoacrylate peracid  (cytosol)
   Genes: (WP_012453004.1 and MPOP_RS19195 [WP_012455703_1]) or (WP_012453004.1 and rutA [WP_041371886_1])

27. Peroxyureidoacrylate hydrolase, EC 3.5.1.110
   H2O + Ureidoacrylate peracid → Carbamate + H+ + Peroxyaminoacrylate  (cytosol)
   Genes: WP_012453001.1

28. Carbamate deaminase, EC 4.2.1.104
   Carbamate + 2 H+ → CO2 + Ammonium  (cytosol)
   Genes: none (spontaneous)

29. Peroxyaminoacrylate reductase
   NADH + Peroxyaminoacrylate → 3-Aminoacrylate + H2O + NAD+  (cytosol)
   Genes: rutC [WP_012453002_1]

30. 3-aminoacrylate hydrolase, EC 3.5.1.-
   3-Aminoacrylate + H+ + H2O → Malonate semialdehyde + Ammonium  (cytosol)
   Genes: rutD [WP_012453003_1] or MPOP_RS21365 [WP_012456037_1]

31. Uracil phosphoribosyltransferase, EC 2.4.2.9
   5-Phospho-alpha-D-ribose 1-diphosphate + Uracil → Diphosphate + UMP  (cytosol)
   Genes: upp [WP_012453604_1]

32. 5'-nucleotidase (UMP), EC 3.1.3.5
   H2O + UMP → Phosphate + Uridine  (cytosol)
   Genes: surE [WP_012456446_1] or MPOP_RS24195 [WP_012456585_1]

33. UMP kinase, EC 2.7.4.4
   ATP + UMP ⇌ ADP + UDP  (cytosol)
   Genes: pyrH [WP_012453942_1] or cmk [WP_012453991_1]

34. ATP amine hydrolysis (spontaneous), EC 3.5.4.18
   ATP + H+ + H2O → ITP + Ammonium  (cytosol)
   Genes: none (spontaneous)

35. Adentylate kinase (ITP)
   AMP + ITP ⇌ ADP + IDP  (cytosol)
   Genes: MPOP_RS10710 [WP_012454041_1]

36. Nucleoside triphosphate pyrophosphorylase (itp), EC 3.6.1.8
   H2O + ITP → H+ + IMP + Diphosphate  (cytosol)
   Genes: rdgB [WP_012452406_1]

37. Cytosine deaminase, EC 3.5.4.1
   Cytosine + H+ + H2O → Ammonium + Uracil  (cytosol)
   Genes: MPOP_RS05475 [WP_012453016_1] or MPOP_RS21375 [WP_012456039_1]

38. Cytidylate kinase (CMP), EC 2.7.4.25
   ATP + CMP ⇌ ADP + CDP  (cytosol)
   Genes: cmk [WP_012453991_1]

39. Nucleoside-diphosphate kinase (ATP:CDP), EC 2.7.4.6
   ATP + CDP ⇌ ADP + CTP  (cytosol)
   Genes: ndk [WP_012453881_1] or MPOP_RS10710 [WP_012454041_1]

40. Nucleoside triphosphate pyrophosphorylase (ctp), EC 3.6.1.8
   CTP + H2O → CMP + H+ + Diphosphate  (cytosol)
   Genes: MPOP_RS01920 [WP_012452325_1] or mazG [WP_012456094_1] or MPOP_RS23810 [WP_012456511_1]

41. Ribonucleoside-diphosphate reductase (CDP), EC 1.17.4.1
   CDP + Reduced thioredoxin → DCDP + H2O + Oxidized thioredoxin  (cytosol)
   Genes: MPOP_RS05215 [WP_012452963_1] or WP_012455581.1 or trxA [WP_012456650_1]

42. Cytidylate kinase (dCMP), EC 2.7.4.25
   ATP + DCMP ⇌ ADP + DCDP  (cytosol)
   Genes: cmk [WP_012453991_1]

43. Nucleoside-diphosphate kinase (ATP:dCDP), EC 2.7.4.6
   ATP + DCDP ⇌ ADP + DCTP  (cytosol)
   Genes: ndk [WP_012453881_1] or MPOP_RS10710 [WP_012454041_1]

44. Nucleoside triphosphate pyrophosphorylase (dctp), EC 3.6.1.65
   DCTP + H2O → DCMP + H+ + Diphosphate  (cytosol)
   Genes: MPOP_RS01920 [WP_012452325_1] or MPOP_RS07435 [WP_012453397_1] or mazG [WP_012456094_1] or MPOP_RS23810 [WP_012456511_1]

45. 5'-nucleotidase (dCMP), EC 3.1.3.89
   DCMP + H2O → Deoxycytidine + Phosphate  (cytosol)
   Genes: surE [WP_012456446_1]

46. Deoxycytidine deaminase, EC 3.5.4.5
   Deoxycytidine + H+ + H2O → Deoxyuridine + Ammonium  (cytosol)
   Genes: cdd [WP_012455018_1]

47. Diguanylate cyclase
   2 GTP → 2 Diphosphate + Cyclic diguanosine monophosphate  (cytosol)
   Genes: MPOP_RS00445 [WP_012452048_1] or MPOP_RS00845 [WP_012452128_1] or MPOP_RS02680 [WP_012452475_1] or MPOP_RS04440 [WP_012452820_1] or MPOP_RS04545 [WP_012452840_1] or MPOP_RS04880 [WP_012452898_1] or MPOP_RS07745 [WP_012453460_1] or WP_012454081.1 or MPOP_RS12950 [WP_012454476_1] or MPOP_RS16210 [WP_012455128_1] or MPOP_RS19950 [WP_012455849_1] or MPOP_RS24450 [WP_012456636_1] or MPOP_RS25055 [WP_012456756_1] or MPOP_RS21700 [WP_041371667_1] or MPOP_RS21360 [WP_041372128_1]

48. GTP diphosphohydrolase, EC 3.6.1.5
   GTP + 2 H2O → GMP + 2 H+ + 2 Phosphate  (cytosol)
   Genes: MPOP_RS15950 [WP_041372040_1]

49. GTP amine hydrolysis (spontaneous)
   GTP + H+ + H2O → Ammonium + XTP  (cytosol)
   Genes: none (spontaneous)

50. Nucleoside triphosphate pyrophosphorylase (xtp), EC 3.6.1.66
   H2O + XTP → H+ + Diphosphate + Xanthosine 5'-phosphate  (cytosol)
   Genes: rdgB [WP_012452406_1]

51. 5'-nucleotidase (XMP), EC 3.1.3.5
   H2O + Xanthosine 5'-phosphate → Phosphate + Xanthosine  (cytosol)
   Genes: surE [WP_012456446_1]

52. Xanthosine hydrolase, EC 3.2.2.1
   H2O + Xanthosine → D-Ribose + Xanthine  (cytosol)
   Genes: MPOP_RS04750 [WP_012452879_1]

53. Linear diguanylate phosphodiesterase
   H2O + 5-Phosphoguanylyl(3->5)guanosine → 2 GMP + H+  (cytosol)

54. Nucleoside-diphosphate kinase (ATP:GDP), EC 2.7.4.6
   ATP + GDP ⇌ ADP + GTP  (cytosol)
   Genes: ndk [WP_012453881_1] or MPOP_RS10710 [WP_012454041_1]

55. Nucleoside-diphosphate kinase (ATP:UDP), EC 2.7.4.6
   ATP + UDP ⇌ ADP + UTP  (cytosol)
   Genes: ndk [WP_012453881_1] or MPOP_RS10710 [WP_012454041_1]

56. Nucleoside triphosphate pyrophosphorylase (utp), EC 3.6.1.8
   H2O + UTP → H+ + Diphosphate + UMP  (cytosol)
   Genes: mazG [WP_012456094_1]

57. Nicotinate-nucleotide adenylyltransferase, EC 2.7.7.18
   ATP + H+ + Nicotinate D-ribonucleotide ⇌ Deamino-NAD+ + Diphosphate  (cytosol)
   Genes: MPOP_RS14895 [WP_041372026_1]

58. 5'-nucleotidase (CMP), EC 3.1.3.91
   CMP + H2O → Cytidine + Phosphate  (cytosol)
   Genes: surE [WP_012456446_1]

59. Cytidine deaminase, EC 3.5.4.5
   Cytidine + H+ + H2O → Ammonium + Uridine  (cytosol)
   Genes: cdd [WP_012455018_1]

60. 5'-nucleotidase (AMP), EC 3.1.3.5
   AMP + H2O → Adenosine + Phosphate  (cytosol)
   Genes: surE [WP_012456446_1]

61. Adenosine deaminase, EC 3.5.4.4
   Adenosine + H+ + H2O → Inosine + Ammonium  (cytosol)
   Genes: MPOP_RS05625 [WP_012453044_1]

62. Adenosine kinase, EC 2.7.1.74
   Adenosine + ATP → ADP + AMP + H+  (cytosol)
   Genes: MPOP_RS10710 [WP_012454041_1] or MPOP_RS25635 [WP_012456876_1]

63. Nucleoside triphosphate pyrophosphorylase (gtp), EC 3.6.1.8
   GTP + H2O → GMP + H+ + Diphosphate  (cytosol)
   Genes: MPOP_RS01920 [WP_012452325_1] or mazG [WP_012456094_1]

64. Nucleoside triphosphate pyrophosphorylase (atp), EC 3.6.1.8
   ATP + H2O → AMP + H+ + Diphosphate  (cytosol)
   Genes: mazG [WP_012456094_1]

65. Nucleoside triphosphate tripolyhydrolase
   GTP + H2O → Guanosine + Inorganic triphosphate  (cytosol)
   Genes: dgt [WP_012454409_1] or MPOP_RS20095 [WP_012455868_1]

66. Ribonucleoside-diphosphate reductase (ADP), EC 1.17.4.1
   ADP + Reduced thioredoxin → DADP + H2O + Oxidized thioredoxin  (cytosol)
   Genes: MPOP_RS05215 [WP_012452963_1] or WP_012455581.1 or trxA [WP_012456650_1]

67. Deoxyadenylate kinase, EC 2.7.4.3
   ATP + DAMP ⇌ ADP + DADP  (cytosol)
   Genes: MPOP_RS07335 [WP_012453376_1] or MPOP_RS10710 [WP_012454041_1]

68. Nucleoside-diphosphate kinase (ATP:dADP), EC 2.7.4.6
   ATP + DADP ⇌ ADP + DATP  (cytosol)
   Genes: ndk [WP_012453881_1] or MPOP_RS10710 [WP_012454041_1]

69. DATP amine hydrolysis (spontaneous)
   DATP + H+ + H2O → DITP + Ammonium  (cytosol)
   Genes: none (spontaneous)

70. Nucleoside triphosphate pyrophosphorylase (ditp), EC 3.6.1.66
   DITP + H2O → DIMP + H+ + Diphosphate  (cytosol)
   Genes: rdgB [WP_012452406_1]

71. 5'-nucleotidase (dIMP)
   DIMP + H2O → Deoxyinosine + Phosphate  (cytosol)
   Genes: surE [WP_012456446_1]

72. Nucleoside triphosphate pyrophosphorylase (datp), EC 3.6.1.19
   DATP + H2O → DAMP + H+ + Diphosphate  (cytosol)
   Genes: mazG [WP_012456094_1]

73. 5'-nucleotidase (dAMP), EC 3.1.3.89
   DAMP + H2O → Deoxyadenosine + Phosphate  (cytosol)
   Genes: surE [WP_012456446_1]

74. Ribonucleoside-diphosphate reductase (GDP), EC 1.17.4.1
   GDP + Reduced thioredoxin → DGDP + H2O + Oxidized thioredoxin  (cytosol)
   Genes: MPOP_RS05215 [WP_012452963_1] or WP_012455581.1 or trxA [WP_012456650_1]

75. Deoxyguanylate kinase (dGMP:ATP), EC 2.7.4.8
   ATP + DGMP ⇌ ADP + DGDP  (cytosol)
   Genes: gmk [WP_012453860_1]

76. Nucleoside-diphosphate kinase (ATP:dGDP), EC 2.7.4.6
   ATP + DGDP ⇌ ADP + DGTP  (cytosol)
   Genes: ndk [WP_012453881_1] or MPOP_RS10710 [WP_012454041_1]

77. Nucleoside triphosphate pyrophosphorylase (dgtp), EC 3.6.1.19
   DGTP + H2O → DGMP + H+ + Diphosphate  (cytosol)
   Genes: MPOP_RS01920 [WP_012452325_1] or mazG [WP_012456094_1]

78. 5'-nucleotidase (dGMP), EC 3.1.3.89
   DGMP + H2O → Deoxyguanosine + Phosphate  (cytosol)
   Genes: surE [WP_012456446_1]

79. Nucleoside triphosphate tripolyhydrolase, EC 3.1.5.1
   DGTP + H2O → Deoxyguanosine + Inorganic triphosphate  (cytosol)
   Genes: dgt [WP_012454409_1] or MPOP_RS17820 [WP_012455449_1] or MPOP_RS20095 [WP_012455868_1]

80. Ribonucleoside-diphosphate reductase (UDP), EC 1.17.4.1
   Reduced thioredoxin + UDP → DUDP + H2O + Oxidized thioredoxin  (cytosol)
   Genes: MPOP_RS05215 [WP_012452963_1] or WP_012455581.1 or trxA [WP_012456650_1]

81. Nucleoside-diphosphate kinase (ATP:dUDP), EC 2.7.4.6
   ATP + DUDP ⇌ ADP + DUTP  (cytosol)
   Genes: ndk [WP_012453881_1] or MPOP_RS10710 [WP_012454041_1]

82. DUTP diphosphatase, EC 3.6.1.23
   DUTP + H2O → DUMP + H+ + Diphosphate  (cytosol)
   Genes: MPOP_RS07435 [WP_012453397_1] or dut [WP_012453437_1]

83. 5'-nucleotidase (dUMP), EC 3.1.3.89
   DUMP + H2O → Deoxyuridine + Phosphate  (cytosol)
   Genes: surE [WP_012456446_1] or MPOP_RS24195 [WP_012456585_1]

84. Thymidylate synthase, EC 2.1.1.45
   DUMP + 5,10-Methylenetetrahydrofolate → 7,8-Dihydrofolate + DTMP  (cytosol)
   Genes: MPOP_RS13845 [WP_012454659_1]

85. DTMP kinase, EC 2.7.4.9
   ATP + DTMP ⇌ ADP + DTDP  (cytosol)
   Genes: tmk [WP_012456401_1]

86. Nucleoside-diphosphate kinase (ATP:dTDP), EC 2.7.4.6
   ATP + DTDP ⇌ ADP + DTTP  (cytosol)
   Genes: ndk [WP_012453881_1] or MPOP_RS10710 [WP_012454041_1]

87. Nucleoside triphosphate pyrophosphorylase (dttp), EC 3.6.1.19
   DTTP + H2O → DTMP + H+ + Diphosphate  (cytosol)
   Genes: MPOP_RS07435 [WP_012453397_1] or mazG [WP_012456094_1]

88. 5'-nucleotidase (dTMP), EC 3.1.3.89
   DTMP + H2O → Phosphate + Thymidine  (cytosol)
   Genes: surE [WP_012456446_1] or MPOP_RS24195 [WP_012456585_1]

89. Uridylate kinase (dUMP), EC 2.7.4.9
   ATP + DUMP ⇌ ADP + DUDP  (cytosol)
   Genes: pyrH [WP_012453942_1]

Genes: rutD, MPOP_RS21365, MPOP_RS05625, MPOP_RS18030, MPOP_RS10710, MPOP_RS07780, MPOP_RS16305, MPOP_RS25635, MPOP_RS02870, MPOP_RS03395, MPOP_RS05475, MPOP_RS21375, cdd, cmk, MPOP_RS07335, gmk, MPOP_RS00445, MPOP_RS00845, MPOP_RS02680, MPOP_RS04440, MPOP_RS04545, MPOP_RS04880, MPOP_RS07745, WP_012454081.1, MPOP_RS12950, MPOP_RS16210, MPOP_RS19950, MPOP_RS24450, MPOP_RS25055, MPOP_RS21700, MPOP_RS21360, tmk, deoA, MPOP_RS15660, MPOP_RS07435, dut, MPOP_RS15950, guaD, MPOP_RS16580, hpt, MPOP_RS04960, MPOP_RS06165, MPOP_RS14605, MPOP_RS04750, ndk, MPOP_RS14895, surE, MPOP_RS24195, MPOP_RS01920, mazG, rdgB, MPOP_RS23810, dgt, MPOP_RS17820, MPOP_RS20095, MPOP_RS11680, MPOP_RS22305, rutC, WP_012453004.1, MPOP_RS19195, rutA, MPOP_RS05215, WP_012455581.1, trxA, MPOP_RS13845, pyrH, upp, WP_012453001.1